Salinibacter ruber DSM 13855 (ModelSEED/ProjectNotebooks): Streptomycin biosynthesis
Organism: Salinibacter ruber DSM 13855
6 reactions and 15 genes.
The model file names no subsystems; reactions are grouped by the subsystem or pathway that their identifiers have in BiGG, VMH, KEGG or MetaCyc, so a group may be only a fragment of its pathway.

1. dTTP:alpha-D-glucose-1-phosphate thymidylyltransferase (rxn01675), EC 2.7.7.24
   TTP + Glucose-1-phosphate <-> dTDPglucose + PPi  (cytosol)
   Genes: peg_1835 or peg_546 or peg_601

2. dTDPglucose 4,6-hydro-lyase (rxn01997), EC 4.2.1.46
   dTDPglucose -> H2O + dTDP-4-oxo-6-deoxy-D-glucose  (cytosol)
   Genes: peg_572 or peg_573 or peg_586 or peg_2557 or peg_554 or peg_545

3. dTDP-4-dehydro-6-deoxy-D-glucose 3,5-epimerase (rxn02000), EC 5.1.3.13
   dTDP-4-oxo-6-deoxy-D-glucose <-> dTDP-4-oxo-L-rhamnose  (cytosol)
   Genes: peg_547

4. dTDP-6-deoxy-L-mannose:NADP+ 4-oxidoreductase (rxn02003), EC 1.1.1.133
   dTDP-rhamnose + NADP <-> NADPH + dTDP-4-oxo-L-rhamnose + H+  (cytosol)
   Genes: peg_1752 or peg_548

5. ATP:D-glucose 6-phosphotransferase (rxn00216), EC 2.7.1.1, 2.7.1.2
   D-Glucose + ATP <-> ADP + D-glucose-6-phosphate  (cytosol)
   Genes: peg_727

6. 1D-myo-Inositol 3-phosphate phosphahydrolase (rxn00883), EC 3.1.3.25
   Inositol 3-phosphate + H2O -> L-Inositol + Phosphate + H+  (cytosol)
   Genes: peg_491 or peg_1260

Genes: peg_1835, peg_546, peg_601, peg_572, peg_573, peg_586, peg_2557, peg_554, peg_545, peg_727, peg_491, peg_1260, peg_547, peg_1752, peg_548